Path2Models BMID000000142739: Galactose metabolism
Organism: Buchnera aphidicola subsp. Acyrthosiphon pisum (strain JF99)
4 reactions and 1 gene.
The model assigns no subsystems; reactions are grouped by the KEGG pathway of their KEGG reaction, so a group may be only a fragment of its pathway. Arrows are two-way because the pipeline did not curate directions.

1. ATP:D-tagatose-6-phosphate 1-phosphotransferase (MNXR4173_i), EC 2.7.1.11, 2.7.1.144, 2.7.1.145, 2.7.1.56
   H(+) + D-tagatose 1,6-bisphosphate + ADP <-> ATP + D-tagatofuranose 6-phosphate(2-)  (intracellular)
   Genes: CWS_01585
   KEGG R03236

2. CTP:D-Tagatose 6-phosphate 1-phosphotransferase (MNXR59463_i), EC 2.7.1.11
   2 H(+) + D-tagatose 1,6-bisphosphate + CDP <-> CTP(3-) + D-tagatofuranose 6-phosphate(2-)  (intracellular)
   Genes: CWS_01585
   KEGG R03237

3. UTP:D-Tagatose 6-phosphate 1-phosphotransferase (MNXR59464_i), EC 2.7.1.11
   2 H(+) + D-tagatose 1,6-bisphosphate + UDP <-> UTP (3-) + D-tagatofuranose 6-phosphate(2-)  (intracellular)
   Genes: CWS_01585
   KEGG R03238

4. ITP:D-Tagatose 6-phosphate 1-phosphotransferase (MNXR59465_i), EC 2.7.1.11
   2 H(+) + D-tagatose 1,6-bisphosphate + IDP <-> ITP(3-) + D-tagatofuranose 6-phosphate(2-)  (intracellular)
   Genes: CWS_01585
   KEGG R03239